AGORA2 Escherichia coli DEC10C: Thiamine metabolism
Organism: Escherichia coli DEC10C
15 reactions and 22 genes.

- 5-amino-1-(5-phospho-D-ribosyl)imidazole + Water => 4-Amino-5-hydroxymethyl-2-methylpyrimidine + glycolaldehyde + 0.5 O2 + hydrogenphosphate in the cytosol. 4-amino-5-hydroxymethyl-2-methylpyrimidine synthetase, encoded by BD55_RS00140.
- 4-Amino-5-hydroxymethyl-2-methylpyrimidine + ATP => 4-Amino-2-methyl-5-phosphomethylpyrimidine + ADP + proton in the cytosol. hydroxymethylpyrimidine kinase (ATP) (EC 2.7.1.49), encoded by BD55_RS16125.
- 4-Amino-2-methyl-5-phosphomethylpyrimidine + ATP => 2-Methyl-4-amino-5-hydroxymethylpyrimidine diphosphate + ADP in the cytosol. phosphomethylpyrimidine kinase (EC 2.7.4.7), encoded by 868182.3.3249_18.peg.
- 2-Methyl-4-amino-5-hydroxymethylpyrimidine diphosphate + 4-Methyl-5-(2-phosphoethyl)-thiazole + proton => Diphosphate + Thiamin monophosphate in the cytosol. thiamine-phosphate diphosphorylase (EC 2.5.1.3), encoded by BD55_RS00135.
- Water + Thiamin monophosphate => hydrogenphosphate + Thiamin in the cytosol. Thiamin Phosphatase (EC 3.1.3.1, 3.1.3.100, 3.1.3.2), no gene assigned.
- ATP + Thiamin => ADP + proton + Thiamin monophosphate in the cytosol. thiamine kinase (EC 2.7.1.89), encoded by WP_001116556.1 or BD55_RS08740.
- ATP + Thiamin monophosphate => ADP + Thiamine diphosphate in the cytosol. thiamine-phosphate kinase (EC 2.7.4.16), encoded by WP_000742089.1 or BD55_RS03690.
- 2-Methyl-4-amino-5-hydroxymethylpyrimidine diphosphate + 4-Methyl-5-[2-(phosphonooxy)ethyl]-1,3-thiazole-2-carboxylate + 2 proton <=> Carbon dioxide + Diphosphate + Thiamin monophosphate in the cytosol. Thiamine-phosphate diphosphorylase, encoded by 868182.3.19_5.peg.
- Water + Thiamin => 4-Amino-5-hydroxymethyl-2-methylpyrimidine + 4-Methyl-5-(2-hydroxyethyl)-thiazole + proton in the cytosol. thiaminase (EC 3.5.99.2), encoded by BD55_RS05225 or WP_001237072.1 or WP_000766899.1.
- 4-Methyl-5-(2-hydroxyethyl)-thiazole + ATP => 4-Methyl-5-(2-phosphoethyl)-thiazole + ADP + proton in the cytosol. hydroxyethylthiazole kinase (EC 2.7.1.50), encoded by BD55_RS16130 or WP_001195587.1.
- 5-amino-1-(5-phospho-D-ribosyl)imidazole + Water + Nicotinamide adenine dinucleotide => 4-Amino-2-methyl-5-phosphomethylpyrimidine + 2 Formate + 3 proton + Nicotinamide adenine dinucleotide - reduced in the cytosol. 4-amino-2-methyl-5-phosphomethylpyrimidine synthetase, no gene assigned.
- 5-amino-1-(5-phospho-D-ribosyl)imidazole + S-Adenosyl-L-methionine => 4-Amino-2-methyl-5-phosphomethylpyrimidine + carbon monoxide + 5-Deoxyadenosine + Formate + 2 proton + L-methionine in the cytosol. 4-amino-2-methyl-5-phosphomethylpyrimidine synthetase, encoded by 868182.3.20_16.peg.
- Adenylyl-[ThiS protein] + S-sulfanylcysteine-[IscS protein] + Nicotinamide adenine dinucleotide phosphate - reduced <=> AMP + HS-[IscS protein] + Nicotinamide adenine dinucleotide phosphate + Thiocarboxy-[ThiS protein] in the cytosol. tRNA uracil 4-sulfurtransferase, encoded by 868182.3.717_21.peg.
- 1-deoxy-D-xylulose 5-phosphate + Iminoglycine + Thiocarboxy-[ThiS protein] <=> 2-[(2R,5Z)-2-Carboxy-4-methylthiazol-5(2H)-ylidene]ethyl phosphate + 2 Water + proton + [ThiS protein] in the cytosol. Thiazole synthase, encoded by 868182.3.16.peg.
- ATP + L-cysteine + 1-deoxy-D-xylulose 5-phosphate + L-tyrosine => 4-Hydroxy-benzyl alcohol + 4-Methyl-5-(2-phosphoethyl)-thiazole + L-alanine + AMP + Carbon dioxide + Water + proton + Diphosphate in the cytosol. thiazole phosphate synthesis, encoded by WP_000144575.1 and unknown gene and BD55_RS00130 and unknown gene and (WP_001166230.1 or BD55_RS00125) and BD55_RS00120.